One subsystem of Gut microbiome atlas model msp_1193, a genome-scale metabolic model of Dialister pneumosintes (metagenomic species pangenome msp_1193): 10 reactions.
The model file names no subsystems; reactions are grouped by the subsystem or pathway that their identifiers have in BiGG, VMH, KEGG or MetaCyc, so a group may be only a fragment of its pathway.

reaction | equation | compartment | EC | gene rule | PMID
Glycerol:NAD+ oxidoreductase | NADH + H+ + Glycerone -> NAD + Glycerol | cytosol | 1.1.1.6 | - | -
Glycerol:NAD+ oxidoreductase | NADH + H+ + D-Glyceraldehyde -> NAD + Glycerol | cytosol | 1.1.1.1, 1.1.1.2, 1.1.1.21, 1.1.1.72 | - | -
Glycerol:NADP+ oxidoreductase | NADPH + H+ + D-Glyceraldehyde -> NADP + Glycerol | cytosol | 1.1.1.1, 1.1.1.2, 1.1.1.21, 1.1.1.72 | - | -
D-Glyceraldehyde:NAD+ oxidoreductase | H2O + NAD + D-Glyceraldehyde -> NADH + 2 H+ + Glycerate | cytosol | 1.2.1.3 | - | -
acyl-CoA:sn-glycerol-3-phosphate 1-O-acyltransferase | Glycerol-3-phosphate + Acyl-CoA -> CoA + 1-Acyl-sn-glycerol 3-phosphate | cytosol | 2.3.1.15 | - | -
1-acylglycerol-3-phosphate O-acyltransferase | 1-Acyl-sn-glycerol 3-phosphate + Acyl-CoA -> CoA + 1,2-diacyl-sn-glycerol 3-phosphate | cytosol | 2.3.1.51 | - | -
ATP:1,2-diacylglycerol 3-phosphotransferase | ATP + 1,2-Diacyl-sn-glycerol -> ADP + 1,2-diacyl-sn-glycerol 3-phosphate | cytosol | 2.7.1.107 | - | -
1,2-Diacyl-sn-glycerol acylhydrolase | H2O + 1,2-Diacyl-sn-glycerol -> Carboxylic acid + H+ + Glyceride | cytosol | 3.1.1.3, 3.1.1.79 | - | -
UDPglucose:1,2-diacylglycerol 3-D-glucosyltransferase | UDP-glucose + 1,2-Diacyl-sn-glycerol <-> UDP + Glcbeta1->3acyl2Gro | cytosol | 2.4.1.157 | - | -
Diglucosyl diacylglycerol synthase | UDP-glucose + Glcbeta1->3acyl2Gro <-> UDP + Diglucosyl-diacylglycerol | cytosol | 2.4.1.- | - | -

Subsystem: Glycerolipid metabolism